One subsystem of gapseq_com (YunliEricHsieh/IMIC), a genome-scale metabolic model of an organism or community that the file does not name: 8 reactions and 17 genes.
The model file names no subsystems; reactions are grouped by the subsystem or pathway that their identifiers have in BiGG, VMH, KEGG or MetaCyc, so a group may be only a fragment of its pathway.

reaction | equation | compartment | EC | gene rule | PMID
NAD+ phosphohydrolase | NAD-c0 + H2O-c0 => 2 H+-c0 + Nicotinamide ribonucleotide-c0 + AMP-c0 | c 8 | - | HLX50_18555 or HLX50_19750 | -
ATP:nicotinamide-nucleotide adenylyltransferase | ATP-c0 + Nicotinamide ribonucleotide-c0 => PPi-c0 + NAD-c0 | c 8 | - | HLX50_06070 | -
ATP:nicotinamide-nucleotide adenylyltransferase | PPi-c0 + NAD-c0 => ATP-c0 + Nicotinamide ribonucleotide-c0 | c 8 | - | HLX50_07105 or HLX50_07185 or HLX50_07970 or HLX50_16125 or HLX50_19530 or HLX50_20155 or HLX50_22685 or HLX50_23205 | -
deamido-NAD+:ammonia ligase (AMP-forming) | Deamido-NAD-c0 + ATP-c0 + NH3-c0 => 2 H+-c0 + PPi-c0 + AMP-c0 + NAD-c0 | c 8 | - | HLX50_04905 or HLX50_08000 | -
ATP:nicotinamide-nucleotide adenylyltransferase | PPi-c0 + Deamido-NAD-c0 => Nicotinate ribonucleotide-c0 + ATP-c0 | c 8 | - | HLX50_11865 | -
ATP:nicotinamide-nucleotide adenylyltransferase | Nicotinate ribonucleotide-c0 + ATP-c0 => PPi-c0 + Deamido-NAD-c0 | c 8 | - | HLX50_05380 | -
Deamido-NAD+:L-glutamine amido-ligase (AMP-forming) | Deamido-NAD-c0 + ATP-c0 + L-Glutamine-c0 + H2O-c0 => 2 H+-c0 + PPi-c0 + AMP-c0 + L-Glutamate-c0 + NAD-c0 | c 8 | - | HLX50_19455 or HLX50_22075 | -
Deamino-NAD+ nucleotidohydrolase | Deamido-NAD-c0 + H2O-c0 => 2 H+-c0 + Nicotinate ribonucleotide-c0 + AMP-c0 | c 8 | - | HLX50_05380 | -

Subsystem: NAD salvage pathway I (PNC VI cycle)